gibberellin biosynthesis III (early C-13 hydroxylation) in an organism or community that the file does not name
Subsystem of metacyc_16_0_correct_with_REVERSE (sthiele/pyasp), a genome-scale metabolic model of an organism or community that the file does not name. It holds 7 reactions.
The model file names no subsystems; reactions are grouped by the subsystem or pathway that their identifiers have in BiGG, VMH, KEGG or MetaCyc, so a group may be only a fragment of its pathway.

1. RXN1F-143
   2 H+: H + gibberellin A12: C20H26O4 + oxygen: O2 -> GA53: C20H26O5 + H2O: H2O  (CCO-CYTOSOL)

2. (gibberellin-44),2-oxoglutarate:oxygen oxidoreductase (RXN1F-167)
   GA53: C20H26O5 + oxygen: O2 + 2-oxoglutarate: C5H4O5 -> GA44 (open lactone form): C20H26O6 + CO2: CO2 + succinate: C4H4O4  (CCO-CYTOSOL)

3. RXN-6524
   H+: H + GA44 (open lactone form): C20H26O6 + 2-oxoglutarate: C5H4O5 + oxygen: O2 -> GA38: C20H25O6 + succinate: C4H4O4 + CO2: CO2 + H2O: H2O  (CCO-CYTOSOL)

4. (Gibberellin-44),2-oxoglutarate:oxygen oxidoreductase (RXN1F-168)
   GA44 (open lactone form): C20H26O6 + 2-oxoglutarate: C5H4O5 + oxygen: O2 -> GA19: C20H24O6 + succinate: C4H4O4 + CO2: CO2 + H2O: H2O  (CCO-CYTOSOL)

5. RXN1F-101
   GA19: C20H24O6 + oxygen: O2 + 2-oxoglutarate: C5H4O5 -> H+: H + GA17: C20H23O7 + succinate: C4H4O4 + CO2: CO2  (CCO-CYTOSOL)

6. RXN1F-169
   GA19: C20H24O6 + oxygen: O2 + 2-oxoglutarate: C5H4O5 -> H+: H + gibberellin A20: C19H23O5 + 2 CO2: CO2 + succinate: C4H4O4  (CCO-CYTOSOL)

7. (Gibberellin-20),2-oxoglutarate:oxygen oxidoreductase (RXN1F-170)
   gibberellin A20: C19H23O5 + 2-oxoglutarate: C5H4O5 + oxygen: O2 -> gibberellin A1: C19H23O6 + succinate: C4H4O4 + CO2: CO2  (CCO-CYTOSOL)